iDT1294 (zoey-rw/soil_microbe_GEMs): Alanine and Aspartate Metabolism
Organism: an organism or community that the file does not name
6 reactions and 8 genes.

1. Aspartate transaminase (ASPTA), EC 2.6.1.1
   L-Aspartate + 2-Oxoglutarate <=> L-Glutamate + Oxaloacetate  (unknown)
   Genes: RPE_RS04520 or RPE_RS04610 or RPE_RS09160

2. L-alanine transaminase (ALATA_L), EC 2.6.1.2
   L-Alanine + 2-Oxoglutarate <=> Pyruvate + L-Glutamate  (unknown)
   Genes: RPE_RS14765 or RPE_RS20865

3. Asparagine synthase (glutamine-hydrolysing) (ASNS1), EC 6.3.5.4
   L-Aspartate + H2O + L-Glutamine + ATP <=> H+ + AMP + L-Glutamate + Diphosphate + L-Asparagine  (unknown)
   Genes: RPE_RS02905

4. Asparagine synthase (ASNS2), EC 6.3.1.1, 6.3.5.4
   L-Aspartate + ATP + Ammonium <=> H+ + AMP + Diphosphate + L-Asparagine  (unknown)
   Genes: RPE_RS02905

5. Alanine racemase (ALAR), EC 5.1.1.1
   L-Alanine <=> D-Alanine  (unknown)
   Genes: RPE_RS16715

6. L-aspartase (ASPT), EC 4.3.1.1
   L-Aspartate => Fumarate + Ammonium  (unknown)
   Genes: RPE_RS10750

Genes: RPE_RS04520, RPE_RS04610, RPE_RS09160, RPE_RS16715, RPE_RS14765, RPE_RS20865, RPE_RS10750, RPE_RS02905